Nitrotoluene degradation in Rikenella microfusus (metagenomic species pangenome msp_0711c)
Subsystem of Gut microbiome atlas model msp_0711c, a genome-scale metabolic model of Rikenella microfusus (metagenomic species pangenome msp_0711c). It holds 3 reactions.
The model file names no subsystems; reactions are grouped by the subsystem or pathway that their identifiers have in BiGG, VMH, KEGG or MetaCyc, so a group may be only a fragment of its pathway.

1. rxn07804, EC 1.-.-.-
   2 NADPH + 2 H+ + Trinitrotoluene -> H2O + 2 NADP + 4-Hydroxylamino-2,6-dinitrotoluene  (cytosol)

2. rxn07807, EC 1.-.-.-
   2 NADH + 2 H+ + Trinitrotoluene -> H2O + 2 NAD + 4-Hydroxylamino-2,6-dinitrotoluene  (cytosol)

3. rxn07832, EC 1.-.-.-
   2 NADH + 2 H+ + Trinitrotoluene <-> H2O + 2 NAD + 2-Hydroxylamino-4,6-dinitrotoluene  (cytosol)